One subsystem of KBase model GCF_001444405.1, a genome-scale metabolic model of Pseudoalteromonas phenolica: 8 reactions and 7 genes.
The model file names no subsystems; reactions are grouped by the subsystem or pathway that their identifiers have in BiGG, VMH, KEGG or MetaCyc, so a group may be only a fragment of its pathway.

reaction | equation | compartment | EC | gene rule | PMID
maltose glucohydrolase | H2O + Maltose -> 2 D-Glucose | cytosol | 3.2.1.20 | PP2015_RS18085 or PP2015_RS18090 | -
Amylomaltase (maltotetraose) | Maltose + Maltotetraose <-> D-Glucose + Maltopentaose | cytosol | 2.4.1.25, 2.4.1.8, 3.2.1.20 | PP2015_RS21210 | -
Amylomaltase (maltopentaose) | Maltose + Maltopentaose <-> D-Glucose + Maltohexaose | cytosol | 2.4.1.25, 2.4.1.8, 3.2.1.20 | PP2015_RS21210 | -
Amylomaltase (maltotriose) | Maltose + Amylotriose <-> D-Glucose + Maltotetraose | cytosol | 2.4.1.25, 2.4.1.8, 3.2.1.20 | PP2015_RS21210 | -
alpha,alpha-Trehalose glucohydrolase | H2O + TRHL <-> 2 D-Glucose | cytosol | 3.2.1.28 | PP2015_RS18060 | -
cellobiose glucohydrolase | H2O + CELB -> 2 beta-D-Glucose | cytosol | 3.2.1.21 | PP2015_RS10645 | -
sucrose:phosphate alpha-D-glucosyltransferase | Phosphate + Sucrose <-> D-Fructose + Glucose-1-phosphate | cytosol | 2.4.1.7 | PP2015_RS11050 | -
ATP:alpha-D-glucose-1-phosphate adenylyltransferase | ATP + Glucose-1-phosphate <-> PPi + ADPglucose | cytosol | 2.7.7.27 | PP2015_RS21230 | -

Subsystem: Starch and sucrose metabolism